Butanoate metabolism in an organism or community that the file does not name
Subsystem of SRR9205748.asm1 (Gibbons-Lab/2021_microbiome_course_data), a genome-scale metabolic model of an organism or community that the file does not name. It holds 17 reactions and 18 genes.
The model file names no subsystems; reactions are grouped by the subsystem or pathway that their identifiers have in BiGG, VMH, KEGG or MetaCyc, so a group may be only a fragment of its pathway.

- Acetaldehyde + Acetyl-CoA + H+ + Nicotinamide adenine dinucleotide - reduced <=> S-acetoin + Coenzyme A + Nicotinamide adenine dinucleotide in the cytosol. AAAN, encoded by k141_18_32 and k141_53_97.
- Butanol + Nicotinamide adenine dinucleotide phosphate => Butanal + H+ + Nicotinamide adenine dinucleotide phosphate - reduced in the cytosol. Alcohol dehydrogenase (butanol) NADP depnedent (EC 1.1.1.-, 1.1.1.1, 1.1.1.188, 1.1.1.2, 1.1.1.21), encoded by k141_64_419.
- Butanal + H+ + Nicotinamide adenine dinucleotide - reduced <=> 1-Butanol + Nicotinamide adenine dinucleotide in the cytosol. Butanol synthase (EC 1.1.1.-), encoded by k141_102_161 or k141_64_419 or k141_65_89 or k141_68_59.
- Butanal + H+ + Nicotinamide adenine dinucleotide phosphate - reduced => 1-Butanol + Nicotinamide adenine dinucleotide phosphate in the cytosol. Butanol synthase (NADPH) (EC 1.1.1.-, 1.1.1.1, 1.1.1.188, 1.1.1.2, 1.1.1.21), encoded by k141_64_419.
- (R)-3-Hydroxybutanoate + Nicotinamide adenine dinucleotide <=> Acetoacetate + H+ + Nicotinamide adenine dinucleotide - reduced in the cytosol. 3-HYDROXYBUTYRATE-DEHYDROGENASE-RXN (EC 1.1.1.30), encoded by k141_53_55 or k141_88_14.
- R R 2 3 Butanediol + Nicotinamide adenine dinucleotide <=> R Acetoin + H+ + Nicotinamide adenine dinucleotide - reduced in the cytosol. R R  butanediol dehydrogenase (EC 1.1.1.4), encoded by k141_64_237 or k141_70_14 or k141_70_86.
- R Acetoin + Nicotinamide adenine dinucleotide => Diacetyl + H+ + Nicotinamide adenine dinucleotide - reduced in the cytosol. Acetoin dehydrogenase (EC 1.1.1.303), encoded by k141_88_14.
- Diacetyl + Nicotinamide adenine dinucleotide - reduced + H+ => R Acetoin + Nicotinamide adenine dinucleotide in the cytosol. ACTD_1, encoded by k141_64_433.
- R Acetoin + Nicotinamide adenine dinucleotide phosphate => Diacetyl + H+ + Nicotinamide adenine dinucleotide phosphate - reduced in the cytosol. Acetoin dehydrogenase, encoded by k141_88_14.
- Diacetyl + Nicotinamide adenine dinucleotide - reduced + H+ => S-acetoin + Nicotinamide adenine dinucleotide in the cytosol. SAOR, encoded by k141_64_433.
- ATP + Butyrate (n-C4:0) <=> ADP + Butanoyl phosphate in the cytosol. Butyrate kinase (EC 2.7.2.7), encoded by k141_84_103.
- Butanoyl-CoA + Phosphate <=> Butanoyl phosphate + Coenzyme A in the cytosol. Phosphate butyryltransferase (EC 2.3.1.19), encoded by k141_64_312 or k141_84_102.
- CO2 + H2O <=> H+ + Bicarbonate in the cytosol. HCO3 equilibration reaction (EC 4.2.1.1), encoded by k141_110_48 or k141_53_110 (can also be spontaneous).
- Crotonoyl-CoA + H+ + Nicotinamide adenine dinucleotide phosphate - reduced => Butanoyl-CoA + Nicotinamide adenine dinucleotide phosphate in the cytosol. T2ECR, encoded by k141_40_24.
- Butanoyl-CoA + H+ + Nicotinamide adenine dinucleotide phosphate - reduced => Butanal + Coenzyme A + Nicotinamide adenine dinucleotide phosphate in the cytosol. BNOCA, encoded by k141_64_419.
- Butanoyl-CoA + H+ + Nicotinamide adenine dinucleotide - reduced => Butanal + Coenzyme A + Nicotinamide adenine dinucleotide in the cytosol. Butyryl-coA reductase (NADH) (EC 1.2.1.10, 1.2.1.57, 1.2.1.87), encoded by k141_64_419.
- 4 H+ + Vinylacetyl-CoA <=> Crotonyl-CoA in the cytosol. VACOAI_2, no gene assigned.